BbovisT2Bo (maureencarey/paradigm), a genome-scale metabolic model of an organism or community that the file does not name: subsystems with one or two reactions
The model file names no subsystems; reactions are grouped by the subsystem or pathway that their identifiers have in BiGG, VMH, KEGG or MetaCyc, so a group may be only a fragment of its pathway.

Biomass and maintenance functions
- ATP + H2O -> ADP + H+ + Phosphate in the cytosol. Nucleoside-triphosphatase (ATP) (EC 3.6.4.11, 3.6.3.27, 3.6.4.2, 3.6.3.15, 3.6.4.4, 3.6.3.12, 3.6.3.20, 3.6.4.9, 3.6.3.25, 3.6.3.28, 3.6.3.22, 3.6.3.5, 3.6.3.37, 3.6.3.50, 3.6.3.51, 3.6.3.6, 3.6.3.7, 3.6.4.12, 3.6.3.46, 3.6.4.3, 3.6.4.6, 3.6.3.1, 3.6.3.9, 3.6.3.19, 3.6.3.39, 3.6.3.54, 3.6.4.10, 3.6.1.3, 3.6.4.8, 3.6.3.38, 3.6.3.26, 3.6.3.3, 3.6.3.2, 3.6.3.23, 3.6.3.21, 3.6.3.29, 3.6.3.42, 3.6.3.17, 3.6.3.40, 3.6.3.32, 3.6.3.43, 3.6.3.47, 3.6.3.30, 3.6.3.31, 3.6.3.44, 3.6.3.4, 3.6.1.8, 3.6.3.48, 3.6.3.53, 3.6.4.1, 3.6.3.8, 3.6.4.5, 3.6.3.18, 3.6.3.24, 3.6.1.5, 3.6.3.36, 3.6.3.14, 3.6.3.34, 3.6.3.41, 3.6.3.35, 3.6.4.7, 3.6.3.33, 3.6.3.52, 3.6.4.13, 3.6.3.10, 3.6.3.11, 3.6.3.16, 3.6.1.15, 3.6.3.49), encoded by BBOV_III001450-t26_1-p1 or BBOV_III007800-t26_1-p1 or BBOV_III010010-t26_1-p1 or BBOV_IV003490-t26_1-p1 or BBOV_IV008360-t26_1-p1.
- ATP + H2O -> ADP + H+ + Phosphate in the cytosol. ATP maintenance requirement (EC 3.6.4.11, 3.6.3.27, 3.6.4.2, 3.6.3.15, 3.6.4.4, 3.6.3.12, 3.6.3.20, 3.6.4.9, 3.6.3.25, 3.6.3.28, 3.6.3.22, 3.6.3.5, 3.6.3.37, 3.6.3.50, 3.6.3.51, 3.6.3.6, 3.6.3.7, 3.6.4.12, 3.6.3.46, 3.6.4.3, 3.6.4.6, 3.6.3.1, 3.6.3.9, 3.6.3.19, 3.6.3.39, 3.6.3.54, 3.6.4.10, 3.6.1.3, 3.6.4.8, 3.6.3.38, 3.6.3.26, 3.6.3.3, 3.6.3.2, 3.6.3.23, 3.6.3.21, 3.6.3.29, 3.6.3.42, 3.6.3.17, 3.6.3.40, 3.6.3.32, 3.6.3.43, 3.6.3.47, 3.6.3.30, 3.6.3.31, 3.6.3.44, 3.6.3.4, 3.6.1.8, 3.6.3.48, 3.6.3.53, 3.6.4.1, 3.6.3.8, 3.6.4.5, 3.6.3.18, 3.6.3.24, 3.6.1.5, 3.6.3.36, 3.6.3.14, 3.6.3.34, 3.6.3.41, 3.6.3.35, 3.6.4.7, 3.6.3.33, 3.6.3.52, 3.6.4.13, 3.6.3.10, 3.6.3.11, 3.6.3.16, 3.6.1.15, 3.6.3.49), no gene assigned.

Aminosugars metabolism
- N-Acetyl-D-glucosamine 6-phosphate -> N-Acetyl-D-glucosamine 1-phosphate in the cytosol. Phosphoacetylglucosamine mutase (EC 5.4.2.3), encoded by BBOV_III000660-t26_1-p1.

Teichoic acid biosynthesis
- CTP + Glycerol 3-phosphate + H+ -> CDPglycerol + Diphosphate in the cytosol. Glycerol-3-phosphate cytidylyltransferase (EC 2.7.7.39), encoded by BBOV_I004300-t26_1-p1.

Ubiquinone Biosynthesis
- 2-Octaprenyl-6-methoxy-1,4-benzoquinone + S-Adenosyl-L-methionine -> 2-Octaprenyl-3-methyl-6-methoxy-1,4-benzoquinone + S-Adenosyl-L-homocysteine + H+ in the cytosol. URFGTT (EC 2.1.1.163, 2.1.1.201), encoded by BBOV_III009020-t26_1-p1.

Gluconeogenesis
- H+ + Lipoamide + Pyruvate -> S-Acetyldihydrolipoamide + CO2 in the cytosol. Pyruvate dehydrogenase (lipoamide) (EC 1.2.4.1), encoded by (BBOV_III008200-t26_1-p1 and BBOV_IV008190-t26_1-p1) or BBOV_III008200-t26_1-p1.
- S-Acetyldihydrolipoamide + CoA -> Acetyl-CoA + Dihydrolipoamide in the cytosol. Pyruvate dehydrogenase (dihydrolipoamide) reversible (EC 2.3.1.12, 2.3.1.168), encoded by BBOV_II001300-t26_1-p1.

Vitamins and Cofactor Biosynthesis
- D-4'-Phosphopantothenate + CTP + L-Cysteine -> N-((R)-4-Phosphopantothenoyl)-L-cysteine + CDP + H+ + Phosphate in the cytosol. Phosphopantothenate-cysteine ligase (EC 6.3.2.5), encoded by BBOV_II006900-t26_1-p1.

Redox Metabolism
- Reduced adrenal ferredoxin + 2 NADP+ -> Oxidized adrenal ferredoxin + 2 NADPH in the cytosol. FRDO2r (EC 1.18.1.6), encoded by BBOV_I000680-t26_1-p1.
- Reduced adrenal ferredoxin + 2 NAD+ -> Oxidized adrenal ferredoxin + 2 NADH in the cytosol. FRDO3r, encoded by BBOV_I000680-t26_1-p1.

Inositol phosphate metabolism
- H2O + 1D myo Inositol 1 3 4 5 tetrakisphosphate -> 1D-myo-Inositol 1,3,4-trisphosphate + Phosphate in the cytosol. D-myo-Inositol 1,3,4,5-tetrakisphosphate 5-phosphohydrolase, encoded by BBOV_IV011560-t26_1-p1.
- H2O + 1D myo Inositol 1 4 5 trisphosphate -> 1D-myo-Inositol 1,4-bisphosphate + Phosphate in the cytosol. D-myo-Inositol-1,4,5-trisphosphate 5-phosphohydrolase, encoded by BBOV_IV011560-t26_1-p1.

Lipid & Cell Wall Metabolism
- 3-hydroxy-geranyl diphsophate + Isopentenyl diphosphate -> 3-hydroxy-farnesyl diphosphate + Diphosphate in the cytosol. GRTT2, encoded by BBOV_IV002310-t26_1-p1.
- 3-hydroxy-farnesyl diphosphate + Isopentenyl diphosphate -> 3-hydroxy-geranylgeranyl diphosphate + Diphosphate in the cytosol. FRTT2, encoded by BBOV_IV002310-t26_1-p1.

Cofactor recycling
- Ferricytochrome b5 -> Ferrocytochrome b5 in the cytosol. Ferrocytochrome b5 recycle, cytosol, encoded by BBOV_I004720-t26_1-p1.

Transport, mitochondria
- Phosphate [cytosol] -> Phosphate [mitochondrion]. Phosphate carrier, mitochondrial, encoded by BBOV_IV003410-t26_1-p1.

Nitrogen metabolism
- H+ + NADH + Nitrate -> H2O + NAD+ + Nitrite in the cytosol. Nitrate reductase (NADH) (EC 1.7.1.1, 1.7.1.2), encoded by BBOV_II005800-t26_1-p1.
- CO2 + 5,10-Methylenetetrahydrofolate + NADH + Ammonium -> Glycine + NAD+ + 5,6,7,8-Tetrahydrofolate in the cytosol. Glycine cleavage system, cytosol (EC 1.8.1.4, 2.1.2.10, 1.4.4.2), encoded by BBOV_I003630-t26_1-p1.

Pantothenate and CoA biosynthesis
- ATP + N-Pantothenoylcysteine -> N-((R)-4-Phosphopantothenoyl)-L-cysteine + ADP + H+ in the cytosol. ATP:pantothenoyl-L-cysteine 4'-phosphotransferase (EC 2.7.1.33), encoded by BBOV_II001350-t26_1-p1.
- ATP + Pantetheine -> ADP + H+ + Pantetheine 4'-phosphate in the cytosol. ATP:pantetheine 4'-phosphotransferase (EC 2.7.1.33, 2.7.1.34), encoded by BBOV_II001350-t26_1-p1.

Fatty Acid Degradation
- ATP + CoA + Octadecanoate (n-C18:0) -> AMP + Diphosphate + Stearyl CoA n C180CoA in the cytosol. Fatty acid  CoA ligase  octadecanoate (EC 6.2.1.3), encoded by BBOV_III010400-t26_1-p1 or BBOV_IV000960-t26_1-p1.
- ATP + CoA + Tetradecanoate (n-C14:0) -> AMP + Diphosphate + Tetradecanoyl-CoA (n-C14:0CoA) in the cytosol. Fatty acid  CoA ligase  tetradecanoate, encoded by BBOV_III002500-t26_1-p1 or BBOV_III010400-t26_1-p1 or BBOV_IV000960-t26_1-p1.

ROS Detoxification
- 2 H+ + 2 Superoxide anion -> Hydrogen peroxide + O2 in the cytosol. Superoxide dismutase (EC 1.15.1.1), encoded by BBOV_IV011480-t26_1-p1.

Cofactor and Prosthetic Group Metabolism
- Hydrogen peroxide + Reduced thioredoxin -> 2 H2O + Oxidized thioredoxin in the cytosol. Hydrogen peroxide reductase (thioredoxin) (EC 1.11.1.16), encoded by (BBOV_II003650-t26_1-p1 and BBOV_II004970-t26_1-p1) or BBOV_I003690-t26_1-p1 or BBOV_IV009100-t26_1-p1.

Riboflavin metabolism
- 2 5 diamino 6 ribitylamino 4 3H pyrimidinone 5 phosphate + H2O + H+ -> 5-Amino-6-(5'-phosphoribitylamino)uracil + Ammonium in the cytosol. 2 5 diamino 6 ribitylamino 4 3H  pyrimidinone 5  phosphate deaminase, encoded by BBOV_III011610-t26_1-p1.

Fatty acid biosynthesis
- ATP + CoA + Octadecadienoate n C182 -> AMP + Octadecynoyl CoA n C182CoA + Diphosphate in the cytosol. Fatty acid  CoA ligase  octadecynoate, encoded by BBOV_III002500-t26_1-p1.

Transport, Mitochondrial
- L-Glutamate [cytosol] -> L-Glutamate [mitochondrion]. Glutamate transport  uniporter   mitochondrial, encoded by BBOV_II004390-t26_1-p1.

CoA Biosynthesis
- D-4'-Phosphopantothenate + ATP + L-Cysteine -> N-((R)-4-Phosphopantothenoyl)-L-cysteine + AMP + H+ + Diphosphate in the cytosol. 4'-Phosphopantothenate:L-cysteine ligase (EC 6.3.2.5), encoded by BBOV_III006270-t26_1-p1.

Membrane Metabolism
- (E,E,E,E,E,E,E,Z,Z) decaprenyl phosphate + GDP-D-mannose -> (E,E,E,E,E,E,E,Z,Z) decaprenyl mannose phosphate + GDP in the cytosol. GMT1, encoded by BBOV_III011210-t26_1-p1.
- 3 GDP-D-mannose + Hexa arabinofuranoside -> 3 GDP + 3 H+ + Mannose capped hexa arabinofuranoside in the cytosol. GMT2, encoded by BBOV_III011210-t26_1-p1.

Phosphate and sulfur
- 3 H2O + Hydrogen sulfide + 3 NADP+ -> 4 H+ + 3 NADPH + Sulfite in the cytosol. Sulfite reductase  NADPH2 (EC 1.8.1.2), encoded by BBOV_I002330-t26_1-p1.

Glycine and Serine Metabolism
- L-Serine + 5,6,7,8-Tetrahydrofolate -> Glycine + H2O + 5,10-Methylenetetrahydrofolate in the cytosol. Glycine hydroxymethyltransferase, reversible (EC 2.1.2.1), encoded by BBOV_IV005840-t26_1-p1.

Methylglyoxal Metabolism
- H2O + (R)-S-Lactoylglutathione -> Reduced glutathione + H+ + D-Lactate in the cytosol. Hydroxyacylglutathione hydrolase (EC 3.1.2.6), encoded by BBOV_IV004560-t26_1-p1.
- H+ + Methylglyoxal + NADPH -> Acetol cytosol + NADP+ in the cytosol. Aldose reductase (methylglyoxal) (EC 1.1.1.-), encoded by BBOV_IV000130-t26_1-p1.

Other Amino Acid Metabolism
- Glycylpeptide + Tetradecanoyl-CoA (n-C14:0CoA) -> CoA + N Tetradecanoylglycylpeptide in the cytosol. Glycylpeptide N tetradecanoyltransferase (EC 2.3.1.97), encoded by BBOV_III010870-t26_1-p1.

Quinone Biosynthesis
- 4-Hydroxybenzoate + All-trans-Octaprenyl diphosphate (5 repeating units) -> 3 Hexaprenyl 4 hydroxybenzoate + Diphosphate in the cytosol. HBZOPT6, encoded by BBOV_III004550-t26_1-p1 or BBOV_III009610-t26_1-p1 or BBOV_IV002310-t26_1-p1.

Phenylalanine metabolism
- Hydrogen + O2 + Phenylacetyl-CoA -> 1,2-Dihydroxy-1,2-dihydrophenylacetyl-CoA in the cytosol. Phenylacetyl-CoA oxygenase/reductase, encoded by BBOV_II005080-t26_1-p1.

Carbohydrates and related molecules
- Formamide + H2O -> Formate + Ammonium in the cytosol. FORAMD (EC 3.5.1.49), encoded by BBOV_III009760-t26_1-p1.
- L Glyceraldehyde + H+ + NADPH -> Glycerol + NADP+ in the cytosol. Alcohol dehydrogenase  L glyceraldehyde to glycerol  NADP (EC 1.1.1.372), encoded by BBOV_IV000130-t26_1-p1.

Nitrite metabolism
- Nitrate + Reduced thioredoxin -> H2O + Nitrite + Oxidized thioredoxin in the cytosol. NTRARz, encoded by BBOV_II004970-t26_1-p1.

Transport of unknown mechanism
- Phosphate [cytosol] -> Phosphate [extracellular space]. Inorganic phosphate exchange, diffusion, encoded by BBOV_II005570-t26_1-p1.

Terpenoid backbone biosynthesis
- 2-C-methyl-D-erythritol 2,4-cyclodiphosphate + NADPH -> 1-hydroxy-2-methyl-2-(E)-butenyl 4-diphosphate + H2O + NADP+ in the cytosol. 2C-methyl-D-erythritol 2,4 cyclodiphosphate dehydratase, encoded by BBOV_II006930-t26_1-p1.

Alanine, aspartate and glutamate metabolism
- Acetamide + H2O -> Acetate + H+ + Ammonium in the cytosol. Acetamidase (EC 3.5.1.4), encoded by BBOV_III009760-t26_1-p1.

Pyruvate metabolism;Glyoxylate metabolism
- 2 Reduced ferredoxin -> 2 Oxidized ferredoxin + Hydrogen + 2 H+ in the cytosol. (FeFe)-hydrogenase, cytoplasm (EC 1.12.7.2, 1.12.99.-), encoded by BBOV_I003170-t26_1-p1.

Sphingolipid metabolism
- Ceramide 2 Phytosphingosinen C240 + H+ + NADPH + O2 -> Ceramide 3 Phytosphingosinen C240OH + H2O + NADP+ in the cytosol. Ceramide 3 synthase  24C, encoded by BBOV_I004720-t26_1-p1.
- Ceramide 2 Phytosphingosinen C260 + H+ + NADPH + O2 -> Ceramide 3 Phytosphingosinen C260OH + H2O + NADP+ in the cytosol. Ceramide 3 synthase  26C, encoded by BBOV_I004720-t26_1-p1.

Valine, leucine, and isoleucine metabolism
- 3-Methyl-2-oxobutanoate + H+ + Lipoamide -> S-(2-Methylpropanoyl)-dihydrolipoamide + CO2 in the cytosol. 3-Methyl-2-oxobutanoate:lipoamide oxidoreductase(decarboxylating and acceptor-2-methylpropanoylating) (EC 1.2.4.4), encoded by BBOV_IV008190-t26_1-p1.

Lipid Metabolism
- (S)-3-Methyl-2-oxopentanoate + H+ + Lipoamide -> S-(2-Methylbutanoyl)-dihydrolipoamide + CO2 in the cytosol. 3-Methyl-2-oxopentanoate:lipoamide oxidoreductase(decarboxylating and acceptor-2-methylpropanoylating) (EC 1.2.4.4), encoded by BBOV_IV008190-t26_1-p1.

Translation
- 2 H+ + Alpha-D-Ribose 5-phosphate + Uracil -> H2O + Pseudouridine 5 phosphate C9H11N2O9P in the cytosol. Pseudouridylate synthase, encoded by BBOV_III011610-t26_1-p1.

Central Metabolism
- FAD + Glycerol 3-phosphate -> Dihydroxyacetone phosphate + FADH2 in the cytosol. Glycerol-3-phosphate dehydrogenase (FAD) (EC 1.1.99.5, 1.1.5.3), encoded by BBOV_III000930-t26_1-p1.

Respiratory chain
- 2 Ferricytochrome c-553 [cytosol] + 2 H+ [cytosol] + Menaquinol 6 [cytosol] -> 2 Ferrocytochrome c-553 [cytosol] + 4 H+ [extracellular space] + Menaquinone 6 [cytosol]. BC10 new, encoded by BBOV_III009930-t26_1-p1 and BBOV_VI000060-t26_1-p1.
- Reduced ferredoxin + NADP+ -> Oxidized ferredoxin + H+ + NADPH in the cytosol. FRDO (EC 1.18.1.2), no gene assigned.

Thiamin Biosynthesis
- L-Cysteine + 1-deoxy-D-xylulose + L-Tyrosine -> 4-Hydroxy-benzyl alcohol + 4-Methyl-5-(2-hydroxyethyl)-thiazole + CO2 + H2O + H+ + Ammonium + Pyruvate in the cytosol. THZSN, encoded by BBOV_IV003870-t26_1-p1.

Photosynthesis
- 2 Reduced ferredoxin + H+ + NADP+ -> 2 Oxidized ferredoxin + NADPH in the cytosol. Ferredoxin---NADP+ reductase (EC 1.18.1.2), encoded by BBOV_I002330-t26_1-p1 and BBOV_II005080-t26_1-p1.

Biosynthesis of unsaturated fatty acids
- 2 Ferrocytochrome b5 + 2 H+ + O2 + Stearoyl-CoA (n-C18:0CoA) -> 2 Ferricytochrome b5 + 2 H2O + (9Z)-octadecenoyl-coa in the cytosol. Stearoyl-CoA delta9-desaturase (EC 1.14.19.1), encoded by BBOV_I004720-t26_1-p1.

Cofactor biosynthesis: Riboflavin biosynthesis
- ATP + FMN + 2 H+ -> FAD + Diphosphate in the cytosol. ATP:FMN adenylyltransferase (EC 2.7.7.2), encoded by BBOV_I002340-t26_1-p1 or BBOV_I003450-t26_1-p1.

Alternate Carbon, Butanediol Metabolism
- R Acetoin + CoA + NAD+ -> Acetaldehyde + Acetyl-CoA + H+ + NADH in the cytosol. Acetoin dehydrogenase, encoded by (BBOV_III008200-t26_1-p1 and BBOV_IV008190-t26_1-p1) or BBOV_III011020-t26_1-p1.

Secondary transporters
- Sodium [extracellular space] + Phosphate [extracellular space] -> Sodium [cytosol] + Phosphate [cytosol]. Major Facilitator(MFS) TCDB:2.A.1.14.6, no gene assigned.

Glutathione metabolism
- 2 Reduced glutathione + Hydrogen peroxide -> Oxidized glutathione + 2 H2O in the extracellular space. Glutathione peroxidase (EC 1.11.1.9), no gene assigned.
- 2 Reduced glutathione + Hydrogen peroxide -> Oxidized glutathione + 2 H2O in the cytosol. Glutathione peridoxase (EC 1.11.1.9), no gene assigned.

Pyruvate Met
- Acetyl phosphate + H2O -> Acetate + H+ + Phosphate in the cytosol. Acylphosphatase (2) (EC 3.6.1.7), no gene assigned.

Phosphoglycerolipid metabolism
- CTP + H+ + 1-(9Z)-octadecenoyl,2-hexadecanoyl-sn-glycerol 3-phosphate -> CDP-1-(11Z)-octadecenoyl,2-hexadecanoyl-sn-glycerol + Diphosphate in the cytosol. CDP-diacylglycerol synthase (18:1(9Z)/16:0), no gene assigned.

ARG transport
- L-Arginine [extracellular space] + Ornithine [cytosol] -> L-Arginine [cytosol] + Ornithine [extracellular space]. Arginine/ornithine antiporter, no gene assigned.

Glycolysis/Gluconeogensis/Butanoate metabolism
- H+ + Pyruvate + Thiamine diphosphate -> 2-(alpha-Hydroxyethyl)thiamine diphosphate + CO2 in the cytosol. Acetolactate synthase (step 1), no gene assigned.